One subsystem of output_orthofinder_from_UTI89 (PaulineGHG/aucomana), a genome-scale metabolic model of an organism or community that the file does not name: 5 reactions and 5 genes.

1. hypothetical permease YgbN
   S-adenosyl-L-methionine + precorrin-3B -> 2 H+ + precorrin-4 + S-adenosyl-L-homocysteine  (cytosol)
   Genes: ECIAI1_2835

2. Zn(II)-responsive regulator of ZntA
   H+ + precorrin-8x <-> hydrogenobyrinate  (cytosol)
   Genes: ECIAI1_3442

3. CobB protein
   hydrogenobyrinate + 2 L-glutamine + 2 ATP + 2 H2O -> 2 H+ + 2 L-glutamate + hydrogenobyrinate a,c-diamide + 2 ADP + 2 phosphate  (cytosol)
   Genes: ECIAI1_1157

4. hypothetical protein
   S-adenosyl-L-methionine + uroporphyrinogen-III -> H+ + S-adenosyl-L-homocysteine + precorrin-1  (cytosol)
   Genes: (ECIAI1_3989) or (ECIAI1_1857)

5. hypothetical protein
   S-adenosyl-L-methionine + precorrin-1 -> S-adenosyl-L-homocysteine + precorrin-2  (cytosol)
   Genes: (ECIAI1_3989) or (ECIAI1_1857)

Subsystem: cob(II)yrinate a,c-diamide biosynthesis II (late cobalt incorporation)